AGORA2 Streptococcus agalactiae GB00543: Butanoate metabolism
Organism: Streptococcus agalactiae GB00543
5 reactions and 10 genes.

1. acetolactate decarboxylase, EC 4.1.1.5
   (S)-2-Acetolactate + proton => (R)-Acetoin + Carbon dioxide  (cytosol)
   Genes: SAG0326_RS117810 or WP_000005484.1

2. acetoin dehydrogenase complex, EC 2.3.1.190
   (R)-Acetoin + Coenzyme A + Nicotinamide adenine dinucleotide <=> Acetaldehyde + Acetyl-CoA + proton + Nicotinamide adenine dinucleotide - reduced  (cytosol)
   Genes: SAG0326_RS111465 and SAG0326_RS111460 and SAG0326_RS111450 and SAG0326_RS111455

3. R R butanediol dehydrogenase, EC 1.1.1.4
   R R 2 3 Butanediol + Nicotinamide adenine dinucleotide <=> (R)-Acetoin + proton + Nicotinamide adenine dinucleotide - reduced  (cytosol)
   Genes: SAG0326_RS114255

4. acetoacetyl-CoA reductase reversible
   Acetoacetyl-CoA + proton + Nicotinamide adenine dinucleotide phosphate - reduced => (S)-3-hydroxybutanoyl-CoA(4-) + Nicotinamide adenine dinucleotide phosphate  (cytosol)
   Genes: (SAG0326_RS117040 or WP_000153115.1) or (SAG0326_RS117040 or WP_000153115.1)

5. succinate-semialdehyde dehydrogenase (NAD), reversible, EC 1.2.1.16, 1.2.1.24
   Water + Nicotinamide adenine dinucleotide + Succinic semialdehyde <=> 2 proton + Nicotinamide adenine dinucleotide - reduced + Succinate  (cytosol)
   Genes: SAG0326_RS119415

Genes: SAG0326_RS117810, WP_000005484.1, SAG0326_RS111465, SAG0326_RS111460, SAG0326_RS111450, SAG0326_RS111455, SAG0326_RS114255, SAG0326_RS117040, WP_000153115.1, SAG0326_RS119415